Butirosin and neomycin biosynthesis in Arthrobacter phenanthrenivorans (strain DSM 18606 / JCM 16027 / LMG 23796 / Sphe3)
Subsystem of Path2Models BMID000000141893, a genome-scale metabolic model of Arthrobacter phenanthrenivorans (strain DSM 18606 / JCM 16027 / LMG 23796 / Sphe3). It holds 3 reactions and 4 genes.
The model assigns no subsystems; reactions are grouped by the KEGG pathway of their KEGG reaction, so a group may be only a fragment of its pathway. Arrows are two-way because the pipeline did not curate directions.

1. ATP:D-glucose 6-phosphotransferase, EC 2.7.1.1, 2.7.1.2
   H(+) + beta-D-glucose 6-phosphate(2-) + ADP ⇌ ATP + D-glucopyranose  (intracellular)
   Genes: Asphe3_15300

2. FMNH2:NADP+ oxidoreductase, EC 1.5.1.-, 1.5.1.29, 1.5.1.38, 1.5.1.39
   2 H(+) + flavin mononucleotide + NADPH ⇌ FMNH2 + NADP(+)  (intracellular)
   Genes: Asphe3_39270

3. FMNH2:NAD+ oxidoreductase, EC 1.5.1.-, 1.5.1.29, 1.5.1.39, 1.5.1.41, 1.5.1.42
   2 H(+) + NADH(2-) + flavin mononucleotide ⇌ FMNH2 + NAD(+)  (intracellular)
   Genes: Asphe3_39270 or MetaCyc_GJHZ_903_MONOMER or MetaCyc_GJHZ_2449_MONOMER